Path2Models BMID000000141999: Biosynthesis of unsaturated fatty acids
Organism: Pseudomonas stutzeri (strain A1501)
12 reactions and 14 genes.
The model assigns no subsystems; reactions are grouped by the KEGG pathway of their KEGG reaction, so a group may be only a fragment of its pathway. Arrows are two-way because the pipeline did not curate directions.

1. R07765, EC 1.3.1.93
   H(+) + NADH(2-) + (2E)-Octadecenoyl-[acp] <=> Octadecanoyl-[acyl-carrier protein] + NAD(+)  (intracellular)
   Genes: PST_0688 or PST_2262
   KEGG R07765

2. R07764, EC 4.2.1.134
   H2O + (2E)-Octadecenoyl-[acp] <=> 3-Hydroxyoctadecanoyl-[acp]  (intracellular)
   Genes: PST_1548
   KEGG R07764

3. R07763, EC 1.1.1.100
   H(+) + 3-Oxostearoyl-[acp] + NADPH <=> 3-Hydroxyoctadecanoyl-[acp] + NADP(+)  (intracellular)
   Genes: PST_2622 or PST_3149
   KEGG R07763

4. R07759, EC 1.1.1.-, 1.1.1.211, 1.1.1.330
   H(+) + 3-oxooctadecanoyl-CoA(4-) + NADPH <=> 3-hydroxyoctadecanoyl-CoA(4-) + NADP(+)  (intracellular)
   Genes: PST_2622 or PST_3149
   KEGG R07759

5. R07760, EC 4.2.1.-, 4.2.1.134, 4.2.1.17, 4.2.1.74
   H2O + trans-2-octadecenoyl-CoA(4-) <=> 3-hydroxyoctadecanoyl-CoA(4-)  (intracellular)
   KEGG R07760

6. R07762, EC 2.3.1.179, 2.3.1.199, 2.3.1.41
   CO(2) + 3-Oxostearoyl-[acp] + holo-[acyl-carrier protein] <=> carboxyacetyl-[acyl-carrier protein] + palmitoyl-[acyl-carrier protein]  (intracellular)
   Genes: PST_2620 or PST_1892
   KEGG R07762

7. R07951, EC 4.2.1.-
   H2O + (2E,6Z,9Z,12Z,15Z,18Z)-Tetracosahexa-2,6,9,12,15,18-enoyl-CoA <=> (6Z,9Z,12Z,15Z,18Z)-3-Hydroxytetracosapenta-6,9,12,15,18-enoyl-CoA  (intracellular)
   Genes: PST_1726
   KEGG R07951

8. Palmitoyl-CoA hydrolase, EC 3.1.2.2, 3.1.2.22
   H2O + palmitoyl-CoA <=> H(+) + palmitate + CoA  (intracellular)
   Genes: PST_4028 or PST_0884 or PST_2020 or PST_2960 or PST_2961
   KEGG R01274

9. Stearoyl-CoA hydrolase, EC 3.1.2.2, 3.1.2.20
   H2O + stearoyl-CoA(4-) <=> H(+) + CoA + stearate  (intracellular)
   Genes: PST_0884 or PST_2020
   KEGG R08174

10. R07935, EC 4.2.1.-, 4.2.1.74
   H2O + (2E,6Z,9Z,12Z,15Z,18Z,21Z)-Tetracosahepta-2,6,9,12,15,18,21-enoyl- CoA <=> (6Z,9Z,12Z,15Z,18Z,21Z)-3-Hydroxytetracosahexa-6,9,12,15,18,21- enoyl-CoA  (intracellular)
   Genes: PST_1726
   KEGG R07935

11. steroyl-CoA,hydrogen-donor:oxygen oxidoreductase, EC 1.14.19.1
   2 H(+) + 2 ferrocytochrome b5 + stearoyl-CoA(4-) + dioxygen <=> 2 ferricytochrome b5 + 2 H2O + oleoyl-CoA(4-)  (intracellular)
   Genes: MetaCyc_GJER_57_MONOMER
   KEGG R02222

12. Oleoyl-CoA hydrolase, EC 3.1.2.-, 3.1.2.2, 3.1.2.20
   H2O + oleoyl-CoA(4-) <=> H(+) + CoA + oleate  (intracellular)
   Genes: PST_0884 or PST_2020
   KEGG R08176

Genes: PST_0688, PST_2262, PST_1548, PST_2620, PST_1892, PST_2622, PST_3149, PST_1726, PST_4028, PST_0884, PST_2020, PST_2960, PST_2961, MetaCyc_GJER_57_MONOMER